# phospholipid biosynthesis CL(15:0cyclo/15:0cyclo/15:0cyclo/18:1(9Z))

Organism: Pseudomonas aeruginosa PAO1
Source: PAMDB

## Proteins
Glycerol-3-phosphate acyltransferase (plsB, PA3673); Phosphatidylserine decarboxylase proenzyme (psd, PA4957)

## Metabolites
Coenzyme A; Phosphate; Dihydroxyacetone phosphate; L-Serine; Carbon dioxide; Water; NADP; NADPH; Pyrophosphate; Hydrogen Ion; PE(15:0/15:0); Cytidine triphosphate; Cytidine monophosphate; PG(16:1(9Z)/16:1(9Z)); Glycerol 3-phosphate; PGP(16:1(9Z)/16:1(9Z)); Stearoyl-CoA; Ethanolamine